Monobactam biosynthesis - Arthrobacter sp. EM1
KEGG pathway arte00261
Organism: Arthrobacter sp. EM1 (Prokaryotes > Bacteria > Actinomycetota > Arthrobacter)
The steps and any description are KEGG's general ones. This genome's genes are matched to them by orthology.
Only part of this genome's gene assignments is listed here.
Class: Metabolism > Biosynthesis of other secondary metabolites

[Reactions]
- Sulfate => Adenylyl sulfate. ATP + Sulfate <=> Diphosphate + Adenylyl sulfate (R00529, EC 2.7.7.4). Catalysed by sulfate adenylyltransferase subunit 2: cysD (QI450_13245).
- (2S,4S)-4-Hydroxy-2,3,4,5-tetrahydrodipicolinate => 2,3,4,5-Tetrahydrodipicolinate. 2,3,4,5-Tetrahydrodipicolinate + NAD+ + H2O <=> (2S,4S)-4-Hydroxy-2,3,4,5-tetrahydrodipicolinate + NADH + H+ (R04198, EC 1.17.1.8). Catalysed by 4-hydroxy-tetrahydrodipicolinate reductase: dapB (QI450_04305).
- (2S,4S)-4-Hydroxy-2,3,4,5-tetrahydrodipicolinate => 2,3,4,5-Tetrahydrodipicolinate. 2,3,4,5-Tetrahydrodipicolinate + NADP+ + H2O <=> (2S,4S)-4-Hydroxy-2,3,4,5-tetrahydrodipicolinate + NADPH + H+ (R04199, EC 1.17.1.8). Catalysed by 4-hydroxy-tetrahydrodipicolinate reductase: dapB.

[Other genes on the map]
- asd (QI450_12740): aspartate-semialdehyde dehydrogenase [K00133; EC 1.2.1.11]
